Lactobacillus sakei strain RI-500 (Tjmoutinho/Lactobacillus), a genome-scale metabolic model of Latilactobacillus sakei: subsystems with one or two reactions
The model file names no subsystems; reactions are grouped by the subsystem or pathway that their identifiers have in BiGG, VMH, KEGG or MetaCyc, so a group may be only a fragment of its pathway.

Biosynthesis of siderophore group nonribosomal peptides
- H2O + Isochorismate => Pyruvate + 2,3-Dihydroxy-2,3-dihydrobenzoate in the cytosol. Isochorismate pyruvate-hydrolase (EC 3.3.2.1), encoded by 1599__SBML_DOTBSBML_DOT__peg_._212.

glycerol-3-phosphate to cytochrome bo oxidase electron transfer
- Glycerol-3-phosphate + Ubiquinone-8 => Glycerone-phosphate + Ubiquinol-8 in the cytosol. sn-glycerol 3-phosphate:ubiquinone-8 oxidoreductase (EC 1.1.5.3, 1.1.99.5), encoded by 1599__SBML_DOTBSBML_DOT__peg_._1152.
- Glycerol-3-phosphate + 2-Demethylmenaquinone 8 <=> Glycerone-phosphate + 2-Demethylmenaquinol 8 in the cytosol. anaerobic glycerol-3-phosphate dehydrogenase (EC 1.1.5.3, 1.1.99.5), encoded by 1599__SBML_DOTBSBML_DOT__peg_._1152.

superpathway of (Kdo)2-lipid A biosynthesis
- D-Arabinose5-phosphate <=> D-Ribulose5-phosphate in the cytosol. D-arabinose-5-phosphate aldose-ketose-isomerase (EC 5.3.1.13), encoded by 1599__SBML_DOTBSBML_DOT__peg_._695.

(aminomethyl)phosphonate degradation
- H2O + PPi => 2 Phosphate + H+ in the cytosol. diphosphate phosphohydrolase (EC 3.6.1.1), encoded by 1599__SBML_DOTBSBML_DOT__peg_._802.

Vitamin B6 metabolism
- H2O + NAD + D-Erythrose4-phosphate => NADH + 2 H+ + 4-Phosphoerythronate in the cytosol. D-erythrose 4-phosphate:NAD+ oxidoreductase (EC 1.2.1.72), encoded by 1599__SBML_DOTBSBML_DOT__peg_._1108.
- L-Glutamine + Glyceraldehyde3-phosphate + D-Ribulose5-phosphate => 3 H2O + Phosphate + Pyridoxal phosphate + L-Glutamate + H+ in the cytosol. Pyridoxal 5-phosphate synthase, no gene assigned.

beta-Alanine metabolism
- H2O + N-Acetyl-beta-alanine <=> Acetate + beta-Alanine in the cytosol. N-Acetyl-beta-alanine amidohydrolase (EC 3.5.1.21), encoded by 1599__SBML_DOTBSBML_DOT__peg_._1258.

Ascorbate and aldarate metabolism
- D-Mucic acid => H2O + 5-Dehydro-4-deoxy-D-glucarate in the cytosol. galactarate hydro-lyase (5-dehydro-4-deoxy-D-glucarate-forming) (EC 4.2.1.42), encoded by 1599__SBML_DOTBSBML_DOT__peg_._575 or 1599__SBML_DOTBSBML_DOT__peg_._589.
- Phosphate + H+ + GDP-L-galactose <=> GDP + L-Galactose 1-phosphate in the cytosol. rxn07493 (EC 2.7.7.-, 2.7.7.69), encoded by 1599__SBML_DOTBSBML_DOT__peg_._760.

Taurine and hypotaurine metabolism
- ATP + Acetate <=> ADP + Acetylphosphate in the cytosol. ATP:acetate phosphotransferase (EC 2.7.2.1, 2.7.2.15), encoded by 1599__SBML_DOTBSBML_DOT__peg_._1447 or 1599__SBML_DOTBSBML_DOT__peg_._1673 or 1599__SBML_DOTBSBML_DOT__peg_._964.
- Phosphate + Acetyl-CoA <=> CoA + Acetylphosphate in the cytosol. acetyl-CoA:phosphate acetyltransferase (EC 2.3.1.8), encoded by 1599__SBML_DOTBSBML_DOT__peg_._1719.

2-deoxy-D-glucose 6-phosphate degradation
- NAD + 2-Deoxy-D-gluconate <=> NADH + H+ + 3-Dehydro-2-deoxy-D-gluconate in the cytosol. 2-deoxy-D-gluconate 3-dehydrogenase (EC 1.1.1.125), encoded by 1599__SBML_DOTBSBML_DOT__peg_._694.

Inositol phosphate metabolism
- H2O + Inositol 1-phosphate => Phosphate + L-Inositol in the cytosol. 1D-myo-Inositol 1-phosphate phosphohydrolase (EC 3.1.3.25), encoded by 1599__SBML_DOTBSBML_DOT__peg_._1917.
- H2O + Inositol 4-phosphate => Phosphate + L-Inositol in the cytosol. 1D-myo-Inositol 4-phosphate phosphohydrolase (EC 3.1.3.25), encoded by 1599__SBML_DOTBSBML_DOT__peg_._1917.

pyruvate fermentation to opines
- H2O + NAD + beta-Alanopine <=> NADH + Pyruvate + H+ + beta-Alanine in the cytosol. N-(D-1-carboxyethyl)-beta-alanine:NAD+ oxidoreductase (beta-alanine-forming) (EC 1.5.1.26), encoded by 1599__SBML_DOTBSBML_DOT__peg_._764 or 1599__SBML_DOTBSBML_DOT__peg_._954.

Phenylalanine metabolism
- NAD + CoA + Acetaldehyde <=> NADH + Acetyl-CoA + H+ in the cytosol. acetaldehyde:NAD+ oxidoreductase (CoA-acetylating) (EC 1.2.1.10), encoded by 1599__SBML_DOTBSBML_DOT__peg_._487.

Fatty Acid Degradation
- 2 Acetyl-CoA <=> CoA + Acetoacetyl-CoA in the cytosol. Acetyl-CoA:acetyl-CoA C-acetyltransferase (EC 2.3.1.9), encoded by 1599__SBML_DOTBSBML_DOT__peg_._597 or 1599__SBML_DOTBSBML_DOT__peg_._597.
- NAD + 1-Alcohol <=> NADH + H+ + RCHO in the cytosol. primary_alcohol:NAD+ oxidoreductase (EC 1.1.1.1, 1.1.1.71), encoded by 1599__SBML_DOTBSBML_DOT__peg_._1000 or 1599__SBML_DOTBSBML_DOT__peg_._306 or 1599__SBML_DOTBSBML_DOT__peg_._487 or 1599__SBML_DOTBSBML_DOT__peg_._854.

L-proline biosynthesis II (from arginine)
- H2O + 2 H+ + Citrulline <=> CO2 + NH3 + Ornithine in the cytosol. L-Citrulline N5-carbamoyldihydrolase (EC 3.5.1.20), encoded by 1599__SBML_DOTBSBML_DOT__peg_._1416.

poly(ribitol phosphate) wall teichoic acid biosynthesis I (B. subtilis)
- UDP-N-acetyl-D-mannosamine + Undecaprenyl diphospho N-acetyl-glucosamine <=> UDP + N-Acetyl-beta-D-mannosaminyl-1,4-N-acetyl-D- glucosaminyldiphosphoundecaprenol in the cytosol. UDP-N-acetyl-D-mannosamine:N-acetyl-beta-D-glucosaminyldiphosphoundecaprenol beta-1,4-N-acetylmannosaminyltransferase (EC 2.4.1.187), encoded by 1599__SBML_DOTBSBML_DOT__peg_._1556.

Steroid biosynthesis
- S-Adenosyl-L-methionine + Cycloartenol <=> S-Adenosyl-homocysteine + H+ + 24-Methylenecycloartanol in the cytosol. rxn07312 (EC 2.1.1.41), encoded by 1599__SBML_DOTBSBML_DOT__peg_._763.
- S-Adenosyl-L-methionine + Zymosterol <=> S-Adenosyl-homocysteine + H+ + Fecosterol in the cytosol. S-Adenosyl-L-methionine:zymosterol C-methyltransferase (EC 2.1.1.41), encoded by 1599__SBML_DOTBSBML_DOT__peg_._763.

fructan biosynthesis
- 2 Sucrose <=> D-Glucose + 1F-beta-D-Fructosylsucrose in the cytosol. sucrose:sucrose 1'-beta-D-fructosyltransferase (EC 2.4.1.99), encoded by 1599__SBML_DOTBSBML_DOT__peg_._1555.

glycerol degradation I
- Glycerol [cytosol] <=> Glycerol [extracellular]. glycerol transport in/out via diffusion reversible, encoded by 1599__SBML_DOTBSBML_DOT__peg_._1153 or 1599__SBML_DOTBSBML_DOT__peg_._1570 or 1599__SBML_DOTBSBML_DOT__peg_._654.

citrate lyase activation
- ATP + Dephospho-CoA <=> Adenine + 2'-(5''-triphosphoribosyl)-3'-dephospho-CoA in the cytosol. ATP:3'-dephospho-CoA 5-triphosphoribosyltransferase (EC 2.4.2.52, 2.7.8.25), encoded by 1599__SBML_DOTBSBML_DOT__peg_._1820.

Clavulanic acid biosynthesis
- L-Arginine + Glyceraldehyde3-phosphate <=> Phosphate + H+ + L-N2-(2-Carboxyethyl)arginine in the cytosol. rxn03762 (EC 2.5.1.66), encoded by 1599__SBML_DOTBSBML_DOT__peg_._1810 or 1599__SBML_DOTBSBML_DOT__peg_._921.

Riboflavin metabolism
- ATP + Riboflavin <=> ADP + FMN + H+ in the cytosol. ATP:riboflavin 5'-phosphotransferase (EC 2.7.1.26), encoded by 1599__SBML_DOTBSBML_DOT__peg_._1618 and 1599__SBML_DOTBSBML_DOT__peg_._1618.
- ATP + FMN => PPi + FAD in the cytosol. ATP:FMN adenylyltransferase (EC 2.7.7.2), encoded by 1599__SBML_DOTBSBML_DOT__peg_._1618 and 1599__SBML_DOTBSBML_DOT__peg_._1618.

Carbon fixation in photosynthetic organisms
- Sedoheptulose 1,7-bisphosphate <=> Glycerone-phosphate + D-Erythrose4-phosphate in the cytosol. Sedoheptulose 1,7-bisphosphate D-glyceraldehyde-3-phosphate-lyase (EC 4.1.2.-, 4.1.2.13), encoded by 1599__SBML_DOTBSBML_DOT__peg_._1512.
- Phosphate + D-fructose-6-phosphate => H2O + Acetylphosphate + D-Erythrose4-phosphate in the cytosol. D-fructose-6-phosphate D-erythrose-4-phosphate-lyase (adding phosphate; acetyl-phosphate-forming) (EC 4.1.2.22), encoded by 1599__SBML_DOTBSBML_DOT__peg_._1314.

Synthesis and degradation of ketone bodies
- H2O + Acetyl-CoA + Acetoacetyl-CoA => CoA + H+ + HMG-CoA in the cytosol. acetyl-CoA:acetoacetyl-CoA C-acetyltransferase (thioester-hydrolysing, carboxymethyl-forming) (EC 2.3.3.10, 4.1.3.5), encoded by 1599__SBML_DOTBSBML_DOT__peg_._599.

Ether lipid metabolism
- CMP + 2 H+ + Plasmenylethanolamine <=> CDPethanolamine + 1-Alkenyl-2-acylglycerol in the cytosol. rxn07261 (EC 2.7.8.1), encoded by 1599__SBML_DOTBSBML_DOT__peg_._360.
- CDPethanolamine + 1-Alkyl-2-acylglycerol <=> CMP + 2 H+ + 1-Alkyl-2-acylglycerophosphoethanolamine in the cytosol. CDPethanolamine:1-alkyl-2-acylglycerol ethanolaminephosphotransferase (EC 2.7.8.1), encoded by 1599__SBML_DOTBSBML_DOT__peg_._360.

Cyanoamino acid metabolism
- Formamide <=> H2O + HCN in the cytosol. formamide hydro-lyase (cyanide-forming) (EC 2.7.1.59, 4.2.1.66, 5.1.3.8), encoded by 1599__SBML_DOTBSBML_DOT__peg_._337.
- (Z)-Phenylacetaldehyde oxime <=> H2O + Benzyl cyanide in the cytosol. (Z)-phenylacetaldehyde-oxime hydro-lyase (EC 4.99.1.7), encoded by 1599__SBML_DOTBSBML_DOT__peg_._907.

Lipoic acid metabolism
- ATP + Lipoate <=> PPi + Lipoyl-AMP in the cytosol. ATP:lipoate adenylyltransferase (EC 2.7.7.63), encoded by 1599__SBML_DOTBSBML_DOT__peg_._842.

succinoglycan biosynthesis
- UDP-galactose + Undecaprenylphosphate <=> UMP + alpha-D-Galactosyl-diphosphoundecaprenol in the cytosol. UDP galactose:undecaprenyl-phosphate galactose phosphotransferase (EC 2.7.8.6), encoded by 1599__SBML_DOTBSBML_DOT__peg_._565.

superoxide radicals degradation
- 2 H+ + 2 O2- => O2 + H2O2 in the cytosol. Superoxide:superoxide oxidoreductase (EC 1.15.1.1), encoded by 1599__SBML_DOTBSBML_DOT__peg_._882.

superpathway of chorismate metabolism
- H2O + GTP => Formate + H+ + 7,8-Dihydroneopterin 3'-triphosphate in the cytosol. GTP 7,8-8,9-dihydrolase (EC 3.5.4.16), encoded by 1599__SBML_DOTBSBML_DOT__peg_._1271 or (1599__SBML_DOTBSBML_DOT__peg_._52 or 1599__SBML_DOTBSBML_DOT__peg_._966).
- 1-4-Dihydroxy-2-naphthoate + Farnesylfarnesylgeraniol => CO2 + PPi + 2-Demethylmenaquinol 8 in the cytosol. 1,4-dihydroxy-2-naphthoate octaprenyltransferase (EC 2.5.1.74), no gene assigned.

Lysine degradation
- 2-Oxo-6-aminocaproate => H2O + H+ + delta1-Piperideine-2-carboxylate in the cytosol. 6-Amino-2-oxohexanoate cyclation, no gene assigned.
- H2O + NADP + Lysopine <=> NADPH + Pyruvate + L-Lysine + H+ in the cytosol. N2-(D-1-carboxylethyl)-L-lysine:NADP+ oxidoreductase (L-lysine-forming) (EC 1.5.1.16), encoded by 1599__SBML_DOTBSBML_DOT__peg_._1256.

Chloroalkane and chloroalkene degradation
- NAD + trans-3-Chloro-2-propene-1-ol <=> NADH + H+ + 3-Chloroallyl aldehyde in the cytosol. trans-3-Chloro-2-propene-1-ol:NAD+ oxidoreductase (EC 1.1.1.1), encoded by 1599__SBML_DOTBSBML_DOT__peg_._1000 or 1599__SBML_DOTBSBML_DOT__peg_._306 or 1599__SBML_DOTBSBML_DOT__peg_._487 or 1599__SBML_DOTBSBML_DOT__peg_._854.
- NAD + cis-3-Chloro-2-propene-1-ol <=> NADH + H+ + cis-3-Chloroallyl aldehyde in the cytosol. cis-3-Chloro-2-propene-1-ol:NAD+ oxidoreductase (EC 1.1.1.1), encoded by 1599__SBML_DOTBSBML_DOT__peg_._1000 or 1599__SBML_DOTBSBML_DOT__peg_._306 or 1599__SBML_DOTBSBML_DOT__peg_._487 or 1599__SBML_DOTBSBML_DOT__peg_._854.

Aminobenzoate degradation
- H2O + DNTP <=> H+ + PNP + DETP in the cytosol. rxn03721 (EC 3.1.8.1), encoded by 1599__SBML_DOTBSBML_DOT__peg_._955.
- H2O + Paraoxon <=> H+ + PNP + Diethylphosphoric acid in the cytosol. rxn03837 (EC 3.1.8.1), encoded by 1599__SBML_DOTBSBML_DOT__peg_._955.

Flavone and flavonol biosynthesis
- S-Adenosyl-L-methionine + Apigenin <=> S-Adenosyl-homocysteine + H+ + Acacetin in the cytosol. S-Adenosyl-L-methionine:5,7,4'-trihydroxyflavone 4'-O-methyltransferase (EC 2.1.1.75), encoded by 1599__SBML_DOTBSBML_DOT__peg_._91.

rubber biosynthesis
- Isopentenyldiphosphate + Farnesyldiphosphate => PPi + H+ + trans,trans,cis-Geranylgeranyl diphosphate in the cytosol. Farnesyl diphosphate:Isopentenyl diphosphate farnesyl cistransferase (EC 2.5.1.-), encoded by 1599__SBML_DOTBSBML_DOT__peg_._1639.

Nitrogen metabolism
- H2O + NADP + Nitrite <=> NADPH + H+ + Nitrate in the cytosol. nitrite:NADP+ oxidoreductase (EC 1.7.1.2, 1.7.1.3), encoded by 1599__SBML_DOTBSBML_DOT__peg_._240.

sophoraflavanone G biosynthesis
- DMAPP + Leachianone G <=> PPi + H+ + Sophoraflavanone G in the cytosol. dimethylallyl-diphosphate:leachianone-G 2''-dimethylallyltransferase (EC 2.5.1.71), encoded by 1599__SBML_DOTBSBML_DOT__peg_._1702.

Naphthalene degradation
- NAD + (2-Naphthyl)methanol <=> NADH + H+ + 2-Naphthaldehyde in the cytosol. (2-naphthyl)methanol:NAD+ oxidoreductase (EC 1.1.1.1), encoded by 1599__SBML_DOTBSBML_DOT__peg_._1000 or 1599__SBML_DOTBSBML_DOT__peg_._306 or 1599__SBML_DOTBSBML_DOT__peg_._487 or 1599__SBML_DOTBSBML_DOT__peg_._854.
- NAD + 1-Naphthalenemethanol <=> NADH + H+ + 1-Naphthaldehyde in the cytosol. 1-hydroxymethylnaphthalene:NAD+ oxidoreductase (EC 1.1.1.1), encoded by 1599__SBML_DOTBSBML_DOT__peg_._1000 or 1599__SBML_DOTBSBML_DOT__peg_._306 or 1599__SBML_DOTBSBML_DOT__peg_._487 or 1599__SBML_DOTBSBML_DOT__peg_._854.

heterolactic fermentation
- NAD + 6-Phospho-D-gluconate <=> NADH + CO2 + D-Ribulose5-phosphate in the cytosol. rxn11040 (EC 1.1.1.343, 1.1.1.44), encoded by 1599__SBML_DOTBSBML_DOT__peg_._1307 or 1599__SBML_DOTBSBML_DOT__peg_._1761.

ATP biosynthesis
- ADP [cytosol] + Phosphate [cytosol] + 4 H+ [extracellular] <=> H2O [cytosol] + ATP [cytosol] + 3 H+ [cytosol]. F(1)-ATPase (EC 3.6.3.14, 7.1.2.2), encoded by 1599__SBML_DOTBSBML_DOT__peg_._1812 and 1599__SBML_DOTBSBML_DOT__peg_._1813 and 1599__SBML_DOTBSBML_DOT__peg_._1814 and 1599__SBML_DOTBSBML_DOT__peg_._1815 and 1599__SBML_DOTBSBML_DOT__peg_._1816.

D-Alanine metabolism
- L-Alanine <=> D-Alanine in the cytosol. alanine racemase (EC 5.1.1.1), encoded by 1599__SBML_DOTBSBML_DOT__peg_._907 or 1599__SBML_DOTBSBML_DOT__peg_._41.
- ATP + 2 D-Alanine => ADP + Phosphate + H+ + Ala-Ala in the cytosol. D-AlanineD-Alanine ligase (ADP-forming) (EC 6.3.2.4), no gene assigned.

Lipopolysaccharide biosynthesis
- CTP + KDO => PPi + H+ + CMP-KDO in the cytosol. CTP:3-deoxy-D-manno-octulosonate cytidylyltransferase (EC 2.7.7.38), encoded by 1599__SBML_DOTBSBML_DOT__peg_._1638.

superpathway of methylglyoxal degradation
- D-Lactate + Ubiquinone-8 => Pyruvate + Ubiquinol-8 in the cytosol. D-lactate dehydrogenase (EC 1.1.-.-, 1.1.2.4, 1.1.5.-), encoded by 1599__SBML_DOTBSBML_DOT__peg_._1629.

aerobic respiration I (cytochrome c)
- NADH + H+ + Ubiquinone-8 => NAD + Ubiquinol-8 in the cytosol. dihydronicotinamide adenine dinucleotide-coenzyme Q reductase (EC 1.6.5.2, 1.6.5.3, 1.6.5.9), encoded by 1599__SBML_DOTBSBML_DOT__peg_._1398 or 1599__SBML_DOTBSBML_DOT__peg_._422.

lactose degradation II
- H2O + 3-Ketolactose <=> beta-D-Glucose + 3-Keto-beta-D-galactose in the cytosol. 3-Ketolactose galactohydrolase (EC 3.2.1.23), encoded by 1599__SBML_DOTBSBML_DOT__peg_._1476.

Carotenoid biosynthesis
- Violaxanthin <=> Neoxanthin in the cytosol. violaxanthin-neoxanthin isomerase (epoxide-opening) (EC 5.3.99.9), encoded by 1599__SBML_DOTBSBML_DOT__peg_._1438 or 1599__SBML_DOTBSBML_DOT__peg_._40.
- 9'-cis-Neoxanthin <=> 9-cis-Violaxanthin in the cytosol. violaxanthin-neoxanthin isomerase (epoxide-opening) (EC 5.3.99.9), encoded by 1599__SBML_DOTBSBML_DOT__peg_._1438 or 1599__SBML_DOTBSBML_DOT__peg_._40.

Metabolism of xenobiotics by cytochrome P450
- NADH + H+ + Chloral hydrate <=> H2O + NAD + Trichloroethanol in the cytosol. Trichloroethanol:NAD+ oxidoreductase (EC 1.1.1.1), encoded by 1599__SBML_DOTBSBML_DOT__peg_._1000 or 1599__SBML_DOTBSBML_DOT__peg_._306 or 1599__SBML_DOTBSBML_DOT__peg_._487 or 1599__SBML_DOTBSBML_DOT__peg_._854.

Glycosphingolipid biosynthesis - ganglio series
- CMP-N-acetylneuraminate + GM3 <=> CMP + H+ + GD3 in the cytosol. CMP-N-acetylneuraminate:alpha-N-acetylneuraminyl-2,3-beta-D-galactoside alpha-2,8-N-acetylneuraminyltransferase (EC 2.4.99.8), encoded by 1599__SBML_DOTBSBML_DOT__peg_._1179.
- H2O + GM1 <=> Galactose + GM2 in the cytosol. D-Galactosyl-N-acetyl-D-galactosaminyl-(N-acetylneuraminyl)-D- galactosyl-D-glucosylceramide galactohydrolase (EC 3.2.1.23), encoded by 1599__SBML_DOTBSBML_DOT__peg_._1476.

Benzoate degradation
- H+ + 4-Carboxymuconolactone => CO2 + 3-oxoadipate-enol-lactone in the cytosol. 4-Carboxymuconolactone carboxy-lyase (EC 4.1.1.44), encoded by 1599__SBML_DOTBSBML_DOT__peg_._1585.
- H2O + NAD + CO2 + Quinol => NADH + O2 + 2 H+ + 4-Hydroxybenzoate in the cytosol. 4-hydroxybenzoate,NADH:oxygen oxidoreductase (1-hydroxylating, decarboxylating) (EC 1.14.13.64), no gene assigned.

Zeatin biosynthesis
- ATP + DMAPP <=> PPi + H+ + Isopentenyl-ATP in the cytosol. 2-Isopentenyl-diphosphate:ATP delta2-isopentenyltransferase (EC 2.5.1.-, 2.5.1.112), encoded by 1599__SBML_DOTBSBML_DOT__peg_._1273.
- ADP + DMAPP <=> PPi + H+ + Isopentenyl-ADP in the cytosol. 2-Isopentenyl-diphosphate:ADP delta2-isopentenyltransferase (EC 2.5.1.-, 2.5.1.112), encoded by 1599__SBML_DOTBSBML_DOT__peg_._1273.

Drug metabolism - other enzymes
- PRPP + 5-FU <=> PPi + 5-Fluorouridine monophosphate in the cytosol. 5-fluorouridine monophosphate:diphosphate phospho-alpha-D-ribosyl-transferase (EC 2.4.2.10), encoded by 1599__SBML_DOTBSBML_DOT__peg_._1161.
- H2O + H+ + 5'-Deoxy-5-fluorocytidine <=> NH3 + Doxifluridine in the cytosol. 5'-deoxy-5-fluorocytidine aminohydrolase (EC 3.5.4.5), encoded by 1599__SBML_DOTBSBML_DOT__peg_._1176.

C5-Branched dibasic acid metabolism
- CO2 + 2-Oxobutyrate <=> H+ + Methyloxaloacetate in the cytosol. methyloxaloacetate carboxy-lyase (2-oxobutanoate-forming) (EC 4.1.1.3), encoded by 1599__SBML_DOTBSBML_DOT__peg_._871.

Tyrosine metabolism
- O2 + 2 p-hydroxyphenylpyruvate <=> 2 CO2 + 2 4-Hydroxyphenylacetate in the cytosol. 4-Hydroxyphenylpyruvate:oxygen oxidoreductase (decarboxylating) (EC 1.2.3.13), encoded by 1599__SBML_DOTBSBML_DOT__peg_._1202 or 1599__SBML_DOTBSBML_DOT__peg_._1583.
- NAD + 3,4-Dihydroxyphenylethyleneglycol <=> NADH + H+ + 3,4-Dihydroxymandelaldehyde in the cytosol. 3,4-Dihydroxyphenylethyleneglycol:NAD+ oxidoreductase (EC 1.1.1.1), encoded by 1599__SBML_DOTBSBML_DOT__peg_._1000 or 1599__SBML_DOTBSBML_DOT__peg_._306 or 1599__SBML_DOTBSBML_DOT__peg_._487 or 1599__SBML_DOTBSBML_DOT__peg_._854.

sedoheptulose bisphosphate bypass
- ATP + Sedoheptulose7-phosphate <=> ADP + H+ + Sedoheptulose 1,7-bisphosphate in the cytosol. ATP:Sedoheptulose 7-phosphate 1-phosphotransferase (EC 2.7.1.11), encoded by 1599__SBML_DOTBSBML_DOT__peg_._1965 or 1599__SBML_DOTBSBML_DOT__peg_._1223.

pentose phosphate pathway (oxidative branch) I
- NADP + D-glucose-6-phosphate <=> NADPH + H+ + 6-phospho-D-glucono-1-5-lactone in the cytosol. D-glucose-6-phosphate:NADP+ 1-oxidoreductase (EC 1.1.1.363, 1.1.1.49), encoded by 1599__SBML_DOTBSBML_DOT__peg_._489.

Monoterpenoid biosynthesis
- H2O + Geranyldiphosphate <=> PPi + H+ + Linalool in the cytosol. geranyl-diphosphate diphosphate-lyase [(3R)-linalool-forming] (EC 4.2.3.26), encoded by 1599__SBML_DOTBSBML_DOT__peg_._1844.

superpathway of pentose and pentitol degradation
- D-Arabinonate <=> H2O + 2-Dehydro-3-deoxy-D-xylonate in the cytosol. D-Arabinonate hydro-lyase (EC 4.2.1.5), encoded by 1599__SBML_DOTBSBML_DOT__peg_._1369.

L-leucine degradation I
- NAD + CoA + 4MOP => NADH + CO2 + Isovaleryl-CoA in the cytosol. 4-methyl-2-oxopentanoate:NAD+ oxidoreductase (CoA-mehtylpropanoylating) (EC 1.2.1.25), no gene assigned.

enterobacterial common antigen biosynthesis
- UDP-N-acetylglucosamine + Undecaprenylphosphate => UMP + Undecaprenyl diphospho N-acetyl-glucosamine in the cytosol. UDP-N-acetyl-D-glucosamine:undecaprenyl-phosphate N-acetyl-D-glucosamine phosphotransferase (EC 2.7.8.33), no gene assigned.

glycine betaine biosynthesis IV (from glycine)
- S-Adenosyl-homocysteine + H+ + Dimethylglycine => S-Adenosyl-L-methionine + Sarcosine in the cytosol. S-adenosyl-L-methionine:sarcosine N-methyltransferase (EC 2.1.1.-, 2.1.1.156, 2.1.1.157), no gene assigned.